A KEGG organism pathway
Organism: Methylobacterium sp. NI91 (Prokaryotes > Bacteria > Alphaproteobacteria > Methylobacterium)
Projected from a reference pathway through KEGG orthologs, so not all of it need apply to this organism.

Interactions and regulation (reference wiring, genes placed by orthology):
- Key: -> activation, -| inhibition, => induced expression, =| repressed expression, --- binding, -+- dissociation, ..> indirect effect, -/- lost interaction, ... state change.
- ampC -| beta-Lactam antibiotics
- beta-Lactam antibiotics -| GU700_03055 [mrcA] group (GU700_03055 [mrcA], GU700_03955 [mrcA], GU700_05250 [mrcA], GU700_17585 [mrcA], GU700_23960 [mrcA]); GU700_23280 [ftsI]; the complex of GU700_01985 [acrB] group (GU700_01985 [acrB], GU700_05640 [acrB], GU700_15360 [acrB], GU700_16125 [acrB], GU700_16150 [acrB], GU700_18950 [acrB], GU700_19340 [acrB]) + GU700_01980 [acrA] group (GU700_01980 [acrA], GU700_05645 [acrA], GU700_15365 [acrA], GU700_16130 [acrA], GU700_16155 [acrA], GU700_18945 [acrA], GU700_19335 [acrA]) + GU700_23560 [tolC]/GU700_11365 [oprM]
- beta-Lactam antibiotics -> GU700_19935 [ampG]; GU700_21125 [oppA]/GU700_21130 [oppB]/GU700_21135 [oppC] (indirect effect)
- GU700_21125 [oppA]/GU700_21130 [oppB]/GU700_21135 [oppC] -> nagZ (indirect effect)
- GU700_19935 [ampG] -> nagZ (indirect effect)

Genes:
- GU700_19935: MFS transporter [K08218]
- nagZ (GU700_15705): (GenBank) beta-N-acetylhexosaminidase [K01207; EC 3.2.1.52]
- ampC (GU700_06760): (GenBank) class C beta-lactamase [K01467; EC 3.5.2.6]
- GU700_21125: peptide ABC transporter substrate-binding protein [K15580]
- GU700_21130: ABC transporter permease subunit [K15581]
- GU700_21135: ABC transporter permease subunit [K15582]
- GU700_01980: efflux RND transporter periplasmic adaptor subunit [K03585]
- GU700_05645: efflux RND transporter periplasmic adaptor subunit [K03585]
- GU700_15365: efflux RND transporter periplasmic adaptor subunit [K03585]
- GU700_16130: efflux RND transporter periplasmic adaptor subunit [K03585]
- GU700_16155: efflux RND transporter periplasmic adaptor subunit [K03585]
- GU700_18945: efflux RND transporter periplasmic adaptor subunit [K03585]
- GU700_19335: efflux RND transporter periplasmic adaptor subunit [K03585]
- GU700_01985: MMPL family transporter [K18138]
- GU700_05640: multidrug efflux RND transporter permease subunit [K18138]
- GU700_15360: multidrug efflux RND transporter permease subunit [K18138]
- GU700_16125: MMPL family transporter [K18138]
- GU700_16150: multidrug efflux RND transporter permease subunit [K18138]
- GU700_18950: AcrB/AcrD/AcrF family protein [K18138]
- GU700_19340: MMPL family transporter [K18138]
- GU700_11365: efflux transporter outer membrane subunit [K18139]
- GU700_23560: TolC family outer membrane protein [K12340]
- GU700_03055: PBP1A family penicillin-binding protein [K05366; EC 2.4.99.28, 3.4.16.4]
- GU700_03955: PBP1A family penicillin-binding protein [K05366; EC 2.4.99.28, 3.4.16.4]
- GU700_05250: glycosyl transferase [K05366; EC 2.4.99.28, 3.4.16.4]
- GU700_17585: PBP1A family penicillin-binding protein [K05366; EC 2.4.99.28, 3.4.16.4]
- GU700_23960: PBP1A family penicillin-binding protein [K05366; EC 2.4.99.28, 3.4.16.4]
- GU700_23280: penicillin-binding protein 2 [K03587; EC 3.4.16.4]
- GU700_08905
- GU700_10895
- GU700_19205
- GU700_19210

The pathway described above: beta-Lactam resistance - Methylobacterium sp. NI91
KEGG pathway meni01501
Class: Human Diseases > Drug resistance: antimicrobial
